Starch and sucrose metabolism in Salmonella enterica subsp enterica serovar Enteritidis str 561362 1 1
Subsystem of AGORA2 Salmonella enterica subsp enterica serovar Enteritidis str 561362 1 1, a genome-scale metabolic model of Salmonella enterica subsp enterica serovar Enteritidis str 561362 1 1, version 2.01. It holds 20 reactions and 13 genes.

- Maltose + maltotriose -> D-glucose + Maltotetraose in the cytosol. Amylomaltase (maltotriose) (EC 2.4.1.25), encoded by SEEE6211_RS39360.
- H2O + alpha-Methyl-D-glucoside <-> D-glucose + methanol in the cytosol. beta-glucosidase (methyl-alpha-D-glucoside) (EC 3.2.1.21), encoded by SEEE6211_RS38035.
- H2O + beta-Methylglucoside <-> D-glucose + methanol in the cytosol. beta-glucosidase (EC 3.2.1.21), encoded by SEEE6211_RS38035.
- Maltose + Maltotetraose -> D-glucose + maltopentaose in the cytosol. Amylomaltase (maltotetraose) (EC 2.4.1.25), encoded by SEEE6211_RS39360.
- Maltose + maltopentaose -> D-glucose + Maltohexaose in the cytosol. Amylomaltase (maltopentaose) (EC 2.4.1.25), encoded by SEEE6211_RS39360.
- Maltose + Maltohexaose -> D-glucose + maltoheptaose in the cytosol. Amylomaltase (maltohexaose) (EC 2.4.1.25), encoded by SEEE6211_RS39360.
- maltoheptaose + phosphate <-> D-Glucose 1-phosphate + Maltohexaose in the cytosol. Maltodextrin phosphorylase (maltoheptaose) (EC 2.4.1.1), encoded by SEEE6211_RS39355.
- CTP + D-Glucose 1-phosphate + H+ <-> CDPglucose + Diphosphate in the cytosol. Glucose-1-phosphate cytidylyltransferase (EC 2.7.7.33), encoded by SEEE6211_RS30145.
- maltopentaose + phosphate <-> D-Glucose 1-phosphate + Maltotetraose in the cytosol. Maltodextrin phosphorylase (maltopentaose) (EC 2.4.1.1), encoded by SEEE6211_RS39355.
- Maltohexaose + phosphate <-> D-Glucose 1-phosphate + maltopentaose in the cytosol. Maltodextrin phosphorylase (maltohexaose) (EC 2.4.1.1), encoded by SEEE6211_RS39355.
- cellobiose + H2O -> 2 D-glucose in the cytosol. 1,4-beta-D-Glucan glucohydrolase (EC 3.2.1.21), encoded by SEEE6211_RS38035.
- ADP alpha-D-glucoside(2-) -> ADP + Glycogen + H+ in the cytosol. glycogen synthase (ADPGlc) (EC 2.4.1.21), encoded by SEEE6211_RS39255.
- Glycogen + phosphate -> D-Glucose 1-phosphate in the cytosol. glycogen phosphorylase, encoded by SEEE6211_RS39355 or SEEE6211_RS39260.
- H2O + Maltose -> 2 D-glucose in the cytosol. Alpha-Glucosidase (EC 3.2.1.20), encoded by SEEE6211_RS45825.
- H2O + Maltose 6-phosphate -> D-Glucose 6-phosphate + D-glucose in the cytosol. maltose-6-phosphate hydrolase (EC 3.2.1.122), no gene assigned.
- D-Glucose 6-phosphate + UDPglucose -> H+ + alpha,alpha-Trehalose 6-phosphate + UDP in the cytosol. alpha,alpha-trehalose-phosphate synthase (UDP-forming) (EC 2.4.1.15), encoded by SEEE6211_RS34465.
- H2O + alpha,alpha-Trehalose 6-phosphate -> D-Glucose 6-phosphate + D-glucose in the cytosol. trehalose-6-phosphate hydrolase (EC 3.2.1.93), encoded by SEEE6211_RS27900.
- H2O + alpha,alpha-Trehalose 6-phosphate -> phosphate + Trehalose in the cytosol. trehalose-phosphatase (EC 3.1.3.12), encoded by SEEE6211_RS34470.
- H2O + Trehalose -> 2 D-glucose in the cytosol. Alpha, Alpha-Trehalase (EC 3.2.1.28), encoded by SEEE6211_RS33715 or SEEE6211_RS38925.
- Acetyl-CoA + Maltose <-> Acetyl-maltose + CoA in the cytosol. maltose O-acetyltransferase (EC 2.3.1.79), encoded by SEEE6211_RS45485.

Genes: SEEE6211_RS39360, SEEE6211_RS38035, SEEE6211_RS30145, SEEE6211_RS39355, SEEE6211_RS39260, SEEE6211_RS39255, SEEE6211_RS45825, SEEE6211_RS45485, SEEE6211_RS27900, SEEE6211_RS34470, SEEE6211_RS34465, SEEE6211_RS33715, SEEE6211_RS38925